SRR9205614.asm1 (Gibbons-Lab/2021_microbiome_course_data): Fructose and mannose metabolism
Organism: an organism or community that the file does not name
8 reactions and 12 genes.
The model file names no subsystems; reactions are grouped by the subsystem or pathway that their identifiers have in BiGG, VMH, KEGG or MetaCyc, so a group may be only a fragment of its pathway.

- ATP + D-Galactose → ADP + D-Galactose 6-phosphate + H+ in the cytosol. A6PAG, encoded by k141_45_53.
- ATP + Beta D-Galactose → ADP + D-Galactose 6-phosphate + H+ in the cytosol. A6PAG2, encoded by k141_45_53.
- CTP + D-Fructose 6-phosphate → CDP + D-Fructose 1,6-bisphosphate + H+ in the cytosol. CD6P, encoded by k141_21_119.
- D-Fructose 1-phosphate ⇌ Dihydroxyacetone phosphate + D-Glyceraldehyde in the cytosol. D Fructose 1 phosphate D glyceraldehyde 3 phosphate lyase (EC 4.1.2.13), encoded by k141_82_60.
- D-Fructose 6-phosphate + ITP → D-Fructose 1,6-bisphosphate + H+ + IDP in the cytosol. ID6P, encoded by k141_21_119.
- GTP + H+ + D-Mannose 1-phosphate → GDP-D-mannose + Diphosphate in the cytosol. Mannose 1 phosphate guanylyltransferase (EC 2.7.7.13), encoded by k141_105_136 or k141_105_153 or k141_45_2 or k141_79_35 or k141_82_123 or k141_89_123.
- NAD+ + D-Sorbitol → D-Fructose + H+ + NADH in the cytosol. D sorbitol dehydrogenase  D fructose producing (EC 1.1.1.14, 1.1.1.15), encoded by k141_14_84 or k141_55_147 or k141_73_63.
- D-Fructose 6-phosphate + UTP → D-Fructose 1,6-bisphosphate + H+ + UDP in the cytosol. UTP:D-fructose-6-phosphate 1-phosphotransferase EC:2.7.1.11, encoded by k141_21_119.